Path2Models BMID000000141592: Styrene degradation
Organism: Ramlibacter tataouinensis (strain ATCC BAA-407 / DSM 14655 / LMG 21543 / TTB310)
7 reactions and 8 genes.
The model assigns no subsystems; reactions are grouped by the KEGG pathway of their KEGG reaction, so a group may be only a fragment of its pathway. Arrows are two-way because the pipeline did not curate directions.

reaction | equation | compartment | EC | gene rule | PMID
MNXR3379_i: 4-Maleylacetoacetate cis-trans-isomerase | 4-maleylacetoacetate <=> 4-fumarylacetoacetate(2-) | intracellular | 5.2.1.2 | Rta_21750 or MetaCyc_GHCU_1859_MONOMER or MetaCyc_GHCU_2236_MONOMER | -
MNXR2339_i: 4-fumarylacetoacetate fumarylhydrolase | H2O + 4-fumarylacetoacetate(2-) <=> H(+) + acetoacetate + fumarate(2-) | intracellular | 3.7.1.2 | Rta_36540 | -
MNXR17615_i: phenylacetonitrile aminohydrolase | 2 H2O + phenylacetonitrile <=> NH4(+) + phenylacetate | intracellular | 3.5.5.1 | Rta_37060 | -
MNXR55043_i: R05551 | H2O + acrylamide <=> acrylate + NH4(+) | intracellular | 3.5.1.4, 3.5.1.49 | MetaCyc_GHCU_1793_MONOMER or MetaCyc_GHCU_3009_MONOMER or MetaCyc_GHCU_3545_MONOMER | -
MNXR9964_i: Acrylonitrile aminohydrolase | H(+) + 2 H2O + acrylonitrile <=> H(+) + acrylate + NH4(+) | intracellular | 3.5.5.1, 3.5.5.5, 3.5.5.7 | - | -
MNXR2959_i: Homogentisate:oxygen 1,2-oxidoreductase (decyclizing) | H(+) + 4-maleylacetoacetate <=> homogentisate + dioxygen | intracellular | 1.13.11.5 | - | -
MNXR11690_i: acrylamide hydro-lyase | H2O + acrylonitrile <=> acrylamide | intracellular | 4.2.1.66, 4.2.1.84 | - | -